Penicillin and cephalosporin biosynthesis in Synechococcus elongatus (strain PCC 7942)
Subsystem of Path2Models BMID000000140884, a genome-scale metabolic model of Synechococcus elongatus (strain PCC 7942). It holds 1 reaction and 1 gene.
The model assigns no subsystems; reactions are grouped by the KEGG pathway of their KEGG reaction, so a group may be only a fragment of its pathway. Arrows are two-way because the pipeline did not curate directions.

- H2O + penicillin ⇌ penicilloic acid in the intracellular. Penicillin hydrolase (EC 3.5.2.6), encoded by Synpcc7942_1603.